Citrate cycle (TCA cycle) in Lactobacillus sp. HMSC066G01
Subsystem of Lactobacillus sp. HMSC066G01 (Tjmoutinho/Lactobacillus), a genome-scale metabolic model of Lactobacillus sp. HMSC066G01. It holds 3 reactions and 2 genes.
The model file names no subsystems; reactions are grouped by the subsystem or pathway that their identifiers have in BiGG, VMH, KEGG or MetaCyc, so a group may be only a fragment of its pathway.

1. (S)-malate hydro-lyase (fumarate-forming), EC 4.2.1.2
   L-Malate ⇌ H2O + Fumarate  (cytosol)
   Genes: 1739342_._3_._peg_._1548

2. 3-Carboxy-1-hydroxypropyl-ThPP:lipoamde, EC 1.2.4.2
   Lipoamide + 3-Carboxy-1-hydroxypropyl-ThPP ⇌ TPP + S-Succinyldihydrolipoamide  (cytosol)
   Genes: 1739342_._3_._peg_._1706

3. 2-Oxoglutarate:Thiamin diphosphate 2-oxidoreductase(decarboxylating, EC 1.2.4.2
   2-Oxoglutarate + TPP + H+ → CO2 + 3-Carboxy-1-hydroxypropyl-ThPP  (cytosol)
   Genes: 1739342_._3_._peg_._1706